Protein export - Micromonospora sp. FIMYZ51
KEGG pathway micf03060
Organism: Micromonospora sp. FIMYZ51 (Prokaryotes > Bacteria > Actinomycetota > Micromonospora)
Derived from the reference map by orthology, which does not show that the pathway is active here.
Only part of this genome's gene assignments is listed here.
Class: Genetic Information Processing > Folding, sorting and degradation

Genes
- ffs (QQG74_30180): signal recognition particle 4.5S RNA [K01983]
- secA (QQG74_05180): preprotein translocase subunit SecA [K03070; EC 7.4.2.8]
- secA2 (QQG74_18275): preprotein translocase subunit SecA [K03070; EC 7.4.2.8]
- secE (QQG74_28130): preprotein translocase subunit SecE [K03073]
- secG (QQG74_22795): preprotein translocase subunit SecG [K03075]
- secY (QQG74_27950): preprotein translocase subunit SecY [K03076]
- lepB (QQG74_07425): signal peptidase I [K03100; EC 3.4.21.89]
- lepB (QQG74_07430): signal peptidase I [K03100; EC 3.4.21.89]
- lepB (QQG74_10255): signal peptidase I [K03100; EC 3.4.21.89]
- lepB (QQG74_24305): signal peptidase I [K03100; EC 3.4.21.89]
- lspA (QQG74_23390): signal peptidase II [K03101; EC 3.4.23.36]
- ffh (QQG74_07370): signal recognition particle subunit SRP54 [K03106; EC 3.6.5.4]
- ftsY (QQG74_07325): fused signal recognition particle receptor [K03110]
- tatA (QQG74_17880): sec-independent protein translocase protein TatA [K03116]
- tatC (QQG74_17875): sec-independent protein translocase protein TatC [K03118]
- yajC (QQG74_11755): preprotein translocase subunit YajC [K03210]
- yidC (QQG74_19055): YidC/Oxa1 family membrane protein insertase [K03217]
- yidC (QQG74_31565): YidC/Oxa1 family membrane protein insertase [K03217]
